Tryptophan metabolism in an organism or community that the file does not name
Subsystem of bin5.mdl (vicru93/Community-scale-metabolic-modelling-in-AD), a genome-scale metabolic model of an organism or community that the file does not name. It holds 5 reactions and 4 genes.
The model file names no subsystems; reactions are grouped by the subsystem or pathway that their identifiers have in BiGG, VMH, KEGG or MetaCyc, so a group may be only a fragment of its pathway.

1. 5-Hydroxykynurenamine decarboxy-lyase, EC 4.1.1.28
   CO2 + 5-Hydroxykynurenamine ⇌ H+ + 5-Hydroxykynurenine  (cytosol)
   Genes: bin5_SPAdes_re-assembly_contigs.fa_assembly.RAST.CDS.245 and bin5_SPAdes_re-assembly_contigs.fa_assembly.RAST.CDS.1359
   Rhea 31222; KEGG R04909; MetaNetX MNXR109210

2. L-Tryptophan decarboxy-lyase, EC 4.1.1.28, 4.1.1.105
   L-Tryptophan + H+ → CO2 + Tryptamine  (cytosol)
   Genes: bin5_SPAdes_re-assembly_contigs.fa_assembly.RAST.CDS.245 and bin5_SPAdes_re-assembly_contigs.fa_assembly.RAST.CDS.1359
   Rhea 30340, 30342; KEGG R00685; MetaNetX MNXR101250

3. L-tryptophan indole-lyase (deaminating; pyruvate-forming), EC 4.1.99.1
   H2O + L-Tryptophan → NH3 + Pyruvate + indol  (cytosol)
   Genes: bin5_SPAdes_re-assembly_contigs.fa_assembly.RAST.CDS.483_mRNA and bin5_SPAdes_re-assembly_contigs.fa_assembly.RAST.CDS.483
   Rhea 19556, 19554; KEGG R00673; MetaNetX MNXR104941

4. 5-Hydroxy-L-tryptophan decarboxy-lyase, EC 4.1.1.28
   H+ + 5-Hydroxy-L-tryptophan → CO2 + Serotonin  (cytosol)
   Genes: bin5_SPAdes_re-assembly_contigs.fa_assembly.RAST.CDS.245 and bin5_SPAdes_re-assembly_contigs.fa_assembly.RAST.CDS.1359
   Rhea 18536; KEGG R02701; MetaNetX MNXR139134

5. rxn02989
   2-Amino-3-carboxymuconate semialdehyde → H2O + Quinolinate  (cytosol)
   Rhea 25150; KEGG R04293; MetaNetX MNXR121824, MNXR103396